One subsystem of 495.31 (emmamglass/PATHGENN), a genome-scale metabolic model of Neisseria elongata: 15 reactions and 11 genes.
The model file names no subsystems; reactions are grouped by the subsystem or pathway that their identifiers have in BiGG, VMH, KEGG or MetaCyc, so a group may be only a fragment of its pathway.
Identifiers like lpil:LIP_0154 are KEGG genes, often of other species, which seem to stand in for this genome's matching genes.

- 5-Formyltetrahydrofolate + ATP -> 5-10-Methenyltetrahydrofolate + ADP + Phosphate in the cytosol. 5-Formyltetrahydrofolate Cyclo-Ligase (EC 6.3.3.2), encoded by lpil:LIP_0154 or nel:NELON_00520.
- H+ + 10-Formyltetrahydrofolate <-> H2O + 5-10-Methenyltetrahydrofolate in the cytosol. Methenyltetrahydrofolate Cyclohydrolase (EC 3.5.4.9), encoded by nel:NELON_10920.
- NADPH + 5-10-Methenyltetrahydrofolate <-> NADP + 5-10-Methylenetetrahydrofolate in the cytosol. Methylenetetrahydrofolate Dehydrogenase (Nadp+) (EC 1.5.1.5), encoded by nel:NELON_10920.
- NADH + H+ + 5-10-Methylenetetrahydrofolate <-> NAD + 5-Methyltetrahydrofolate in the cytosol. 5-Methyltetrahydrofolate:Nad+ Oxidoreductase (EC 1.5.1.20), encoded by nel:NELON_05075.
- NADPH + H+ + 5-10-Methylenetetrahydrofolate <-> NADP + 5-Methyltetrahydrofolate in the cytosol. 5,10-methylenetetrahydrofolate reductase (FADH)-(NADP) (EC 1.5.1.20), encoded by nel:NELON_05075.
- N-Formyl-GAR + 2 H+ + Tetrahydrofolate <-> GAR + H2O + 5-10-Methenyltetrahydrofolate in the cytosol. N2-Formyl-N1-(5-phospho-D-ribosyl)glycinamide formyltransferase (EC 2.1.2.2), encoded by nel:NELON_03460.
- H+ + 5-Formyltetrahydrofolate -> H2O + 5-10-Methenyltetrahydrofolate in the cytosol. RXN-6321 (EC 2.1.2.10), encoded by age:AA314_08926.
- L-Methionyl-tRNA + 10-Formyltetrahydrofolate <-> N-Formylmethionyl-tRNA + H+ + Tetrahydrofolate in the cytosol. 10-Formyltetrahydrofolate:L-methionyl-tRNA N-formyltransferase (EC 2.1.2.9), encoded by eat:EAT1b_2867 or nel:NELON_09050.
- Folate + 2 NADPH + 2 H+ <-> 2 NADP + Tetrahydrofolate in the cytosol. 5,6,7,8-Tetrahydrofolate:Nadp+ Oxidoreductase (EC 1.5.1.3), encoded by nel:NELON_06690 or this:HZT40_08735.
- NADP + Tetrahydrofolate <-> NADPH + H+ + Dihydrofolate in the cytosol. 5,6,7,8-tetrahydrofolate:NADP+ oxidoreductase (EC 1.5.1.3), encoded by nel:NELON_06690 or this:HZT40_08735.
- NAD + Dihydrofolate <-> NADH + H+ + Folate in the cytosol. Dihydrofolate:NAD+ oxidoreductase (EC 1.5.1.3), encoded by nel:NELON_06690 or this:HZT40_08735.
- 2 NAD + Tetrahydrofolate <-> 2 NADH + 2 H+ + Folate in the cytosol. 5,6,7,8-Tetrahydrofolate:NAD+ oxidoreductase (EC 1.5.1.3), encoded by nel:NELON_06690 or this:HZT40_08735.
- NADP + Dihydrofolate <-> NADPH + H+ + Folate in the cytosol. Dihydrofolate:NADP+ oxidoreductase (EC 1.5.1.3), encoded by nel:NELON_06690 or this:HZT40_08735.
- NADH + H+ + Dihydrofolate <-> NAD + Tetrahydrofolate in the cytosol. 5,6,7,8-Tetrahydrofolate:NAD+ oxidoreductase (EC 1.5.1.3), encoded by nel:NELON_06690 or this:HZT40_08735.
- ATP + Formate + Tetrahydrofolate <-> ADP + Phosphate + 10-Formyltetrahydrofolate in the cytosol. Formate--Tetrahydrofolate Ligase (EC 6.3.4.3), encoded by nel:NELON_01295.

Genes: lpil:LIP_0154, nel:NELON_00520, nel:NELON_05075, nel:NELON_10920, nel:NELON_03460, eat:EAT1b_2867, nel:NELON_09050, nel:NELON_06690, this:HZT40_08735, age:AA314_08926, nel:NELON_01295

Subsystem: One carbon pool by folate